One subsystem of SRR9205813.asm1 (Gibbons-Lab/2021_microbiome_course_data), a genome-scale metabolic model of an organism or community that the file does not name: 9 reactions and 14 genes.
The model file names no subsystems; reactions are grouped by the subsystem or pathway that their identifiers have in BiGG, VMH, KEGG or MetaCyc, so a group may be only a fragment of its pathway.

reaction | equation | compartment | EC | gene rule | PMID
Alanine racemase | L-Alanine <-> D-Alanine | cytosol | 5.1.1.1 | k141_21_289 or k141_68_71 | -
L-alanine transaminase | 2-Oxoglutarate + L-Alanine <-> L-Glutamate + Pyruvate | cytosol | 2.6.1.2 | k141_15_38 or k141_21_17 or k141_44_6 or k141_75_26 | -
Aspartate transaminase | 2-Oxoglutarate + L-Aspartate <-> L-Glutamate + Oxaloacetate | cytosol | 2.6.1.1 | k141_0_9 or k141_15_38 or k141_21_17 | -
L-asparaginase | L-Asparagine + H2O -> L-Aspartate + Ammonium | periplasm | 3.5.1.1, 3.5.1.38, 3.5.5.4 | k141_67_83 or k141_82_127 | -
L-asparaginase | L-Asparagine + H2O -> L-Aspartate + Ammonium | cytosol | 3.5.1.1, 3.5.1.38, 3.5.5.4 | k141_20_98 or k141_67_83 or k141_82_127 | -
Asparagine synthase (glutamine-hydrolysing) | L-Aspartate + ATP + L-Glutamine + H2O -> AMP + L-Asparagine + L-Glutamate + H+ + Diphosphate | cytosol | 6.3.5.4 | k141_20_98 or k141_82_106 | -
Asparagine synthetase | L-Aspartate + ATP + Ammonium -> AMP + L-Asparagine + H+ + Diphosphate | cytosol | 6.3.1.1, 6.3.5.4 | k141_62_347 or k141_67_83 or k141_82_106 | -
L-aspartate oxidase | L-Aspartate + H2O + O2 -> Hydrogen peroxide + Ammonium + Oxaloacetate | cytosol | 1.4.3.16, 1.4.3.2 | k141_16_15 | -
L-aspartase | L-Aspartate -> Fumarate + Ammonium | cytosol | 4.3.1.1 | k141_67_81 | -

Subsystem: Alanine and Aspartate Metabolism